Nitrogen metabolism in Carnobacterium maltaromaticum
Subsystem of Carnobacterium_maltaromaticum_S44_bc39_testmultiplegenomes (TheMEMOLab/SalmonMicrobialGenomeAtlas_SMGA), a genome-scale metabolic model of Carnobacterium maltaromaticum. It holds 3 reactions and 4 genes.
The model file names no subsystems; reactions are grouped by the subsystem or pathway that their identifiers have in BiGG, VMH, KEGG or MetaCyc, so a group may be only a fragment of its pathway.

- H+ + Bicarbonate <-> H2O + CO2 in the cytosol. carbonate hydro lyase carbon dioxide forming (EC 4.2.1.1), encoded by Carnobacterium_maltaromaticum_S44_bc39__testmultiplegenomes.RAST.CDS.1969 or Carnobacterium_maltaromaticum_S44_bc39__testmultiplegenomes.RAST.CDS.1970 or Carnobacterium_maltaromaticum_S44_bc39__testmultiplegenomes.RAST.CDS.3906 or Carnobacterium_maltaromaticum_S44_bc39__testmultiplegenomes.RAST.CDS.3907.
- 2 H+ + cbmt -> CO2 + Ammonium in the cytosol. carbamate hydro lyase (EC 3.5.1.110, 4.2.1.104), encoded by unknown gene.
- 2 H2O + Ammonium + 6 Oxidized ferredoxin -> 8 H+ + 6 Reduced ferredoxin + Nitrite in the cytosol. Ammonia ferredoxin oxidoreductase (EC 1.7.7.1), encoded by unknown gene.